One subsystem of AGORA2 Escherichia coli 99 1781, a genome-scale metabolic model of Escherichia coli 99 1781, version 2.01: 1140 reactions (part 5 of 5).

925. SKF 104557  (N-Despropyl Ropinirole) diffusion extracellular to periplasm
   SKF 104557 (N-Despropyl Ropinirole) [extracellular space] ⇌ SKF 104557 (N-Despropyl Ropinirole) [periplasm]

926. SKF 96990 Glucuronide diffusion extracellular to periplasm
   SKF 96990 Glucuronide [extracellular space] ⇌ SKF 96990 Glucuronide [periplasm]

927. Glucuronate transport in via proton symport SKF 96990 Glucuronide, periplasmatic
   H+ [periplasm] + SKF 96990 Glucuronide [periplasm] → H+ [cytosol] + SKF 96990 Glucuronide [cytosol]

928. beta-glucuronidase reaction product export SKF 96990, periplasmatic
   SKF 96990 [cytosol] → SKF 96990 [periplasm]

929. SKF 96990 diffusion extracellular to periplasm
   SKF 96990 [extracellular space] ⇌ SKF 96990 [periplasm]

930. SKF 89124 Glucuronide diffusion extracellular to periplasm
   SKF 89124 Glucuronide [extracellular space] ⇌ SKF 89124 Glucuronide [periplasm]

931. Glucuronate transport in via proton symport SKF 89124 Glucuronide, periplasmatic
   H+ [periplasm] + SKF 89124 Glucuronide [periplasm] → H+ [cytosol] + SKF 89124 Glucuronide [cytosol]

932. beta-glucuronidase reaction product export Hydroxy Ropinirole, periplasmatic
   Hydroxy Ropinirole [cytosol] → Hydroxy Ropinirole [periplasm]

933. Hydroxy Ropinirole diffusion extracellular to periplasm
   Hydroxy Ropinirole [extracellular space] ⇌ Hydroxy Ropinirole [periplasm]

934. rosuvastatin-glucuronide diffusion extracellular to periplasm
   rosuvastatin-glucuronide [extracellular space] ⇌ rosuvastatin-glucuronide [periplasm]

935. Glucuronate transport in via proton symport rosuvastatin-glucuronide, periplasmatic
   H+ [periplasm] + rosuvastatin-glucuronide [periplasm] → H+ [cytosol] + rosuvastatin-glucuronide [cytosol]

936. beta-glucuronidase reaction product export rosuvastatin, periplasmatic
   rosuvastatin [cytosol] → rosuvastatin [periplasm]

937. rosuvastatin diffusion extracellular to periplasm
   rosuvastatin [extracellular space] ⇌ rosuvastatin [periplasm]

938. R-6-Hydroxywarfarin Glucuronate diffusion extracellular to periplasm
   R-6-Hydroxywarfarin Glucuronate [extracellular space] ⇌ R-6-Hydroxywarfarin Glucuronate [periplasm]

939. Glucuronate transport in via proton symport R-6-Hydroxywarfarin Glucuronate, periplasmatic
   R-6-Hydroxywarfarin Glucuronate [periplasm] + H+ [periplasm] → R-6-Hydroxywarfarin Glucuronate [cytosol] + H+ [cytosol]

940. beta-glucuronidase reaction product export R-6-Hydroxywarfarin, periplasmatic
   R-6-Hydroxywarfarin [cytosol] → R-6-Hydroxywarfarin [periplasm]

941. R-6-Hydroxywarfarin diffusion extracellular to periplasm
   R-6-Hydroxywarfarin [extracellular space] ⇌ R-6-Hydroxywarfarin [periplasm]

942. R-7-Hydroxy Warfarin Glucuronate diffusion extracellular to periplasm
   R-7-Hydroxy Warfarin Glucuronate [extracellular space] ⇌ R-7-Hydroxy Warfarin Glucuronate [periplasm]

943. Glucuronate transport in via proton symport R-7-Hydroxy Warfarin Glucuronate, periplasmatic
   R-7-Hydroxy Warfarin Glucuronate [periplasm] + H+ [periplasm] → R-7-Hydroxy Warfarin Glucuronate [cytosol] + H+ [cytosol]

944. beta-glucuronidase reaction product export R-7-Hydroxywarfarin, periplasmatic
   R-7-Hydroxywarfarin [cytosol] → R-7-Hydroxywarfarin [periplasm]

945. R-7-Hydroxywarfarin diffusion extracellular to periplasm
   R-7-Hydroxywarfarin [extracellular space] ⇌ R-7-Hydroxywarfarin [periplasm]

946. R-8-Hydroxywarfarin Glucuronate diffusion extracellular to periplasm
   R-8-Hydroxywarfarin Glucuronate [extracellular space] ⇌ R-8-Hydroxywarfarin Glucuronate [periplasm]

947. Glucuronate transport in via proton symport R-8-Hydroxywarfarin Glucuronate, periplasmatic
   R-8-Hydroxywarfarin Glucuronate [periplasm] + H+ [periplasm] → R-8-Hydroxywarfarin Glucuronate [cytosol] + H+ [cytosol]

948. beta-glucuronidase reaction product export R-8-Hydroxywarfarin, periplasmatic
   R-8-Hydroxywarfarin [cytosol] → R-8-Hydroxywarfarin [periplasm]

949. R-8-Hydroxywarfarin diffusion extracellular to periplasm
   R-8-Hydroxywarfarin [extracellular space] ⇌ R-8-Hydroxywarfarin [periplasm]

950. Salicin diffusion extracellular to periplasm
   Salicin [extracellular space] ⇌ Salicin [periplasm]

951. salicin transport via PEP:Pyr PTS, periplasmatic
   Phosphoenolpyruvate [cytosol] + Salicin [periplasm] → Pyruvate [cytosol] + Salicin 6-phosphate [cytosol]

952. D-glucitol diffusion extracellular to periplasm
   D-glucitol [extracellular space] ⇌ D-glucitol [periplasm]

953. D sorbitol transport via PEPPyr PTS, periplasmatic
   Phosphoenolpyruvate [cytosol] + D-glucitol [periplasm] → Pyruvate [cytosol] + D-Sorbitol 6-phosphate [cytosol]

954. beta-glucuronidase reaction product export Sb-611855 (Intermediate Of M3), periplasmatic
   Sb-611855 (Intermediate Of M3) [cytosol] → Sb-611855 (Intermediate Of M3) [periplasm]

955. Sb-611855 (Intermediate Of M3) diffusion extracellular to periplasm
   Sb-611855 (Intermediate Of M3) [extracellular space] ⇌ Sb-611855 (Intermediate Of M3) [periplasm]

956. beta-glucuronidase reaction product export Sb_Y (Intermediate Of M4), periplasmatic
   Sb_Y (Intermediate Of M4) [cytosol] → Sb_Y (Intermediate Of M4) [periplasm]

957. Sb_Y (Intermediate Of M4) diffusion extracellular to periplasm
   Sb_Y (Intermediate Of M4) [extracellular space] ⇌ Sb_Y (Intermediate Of M4) [periplasm]

958. SCH 488128 diffusion extracellular to periplasm
   SCH 488128 [extracellular space] ⇌ SCH 488128 [periplasm]

959. Glucuronate transport in via proton symport SCH 488128, periplasmatic
   H+ [periplasm] + SCH 488128 [periplasm] → H+ [cytosol] + SCH 488128 [cytosol]

960. SCH 57871 Glucuronide diffusion extracellular to periplasm
   SCH 57871 Glucuronide [extracellular space] ⇌ SCH 57871 Glucuronide [periplasm]

961. Glucuronate transport in via proton symport SCH 57871 Glucuronide, periplasmatic
   H+ [periplasm] + SCH 57871 Glucuronide [periplasm] → H+ [cytosol] + SCH 57871 Glucuronide [cytosol]

962. beta-glucuronidase reaction product export SCH 57871, periplasmatic
   SCH 57871 [cytosol] → SCH 57871 [periplasm]

963. SCH 57871 diffusion extracellular to periplasm
   SCH 57871 [extracellular space] ⇌ SCH 57871 [periplasm]

964. selenite diffusion extracellular to periplasm
   selenite [extracellular space] ⇌ selenite [periplasm]

965. selenate diffusion extracellular to periplasm
   selenate [extracellular space] ⇌ selenate [periplasm]

966. D-serine diffusion extracellular to periplasm
   D-serine [extracellular space] ⇌ D-serine [periplasm]

967. d_Serine transport via proton symport, periplasmatic
   H+ [periplasm] + D-serine [periplasm] ⇌ H+ [cytosol] + D-serine [cytosol]

968. L-serine diffusion extracellular to periplasm
   L-serine [extracellular space] ⇌ L-serine [periplasm]

969. Major Facilitator (Mfs) Tcdb:2.A.18.8.1, periplasmatic
   H+ [periplasm] + L-serine [periplasm] → H+ [cytosol] + L-serine [cytosol]

970. Major Facilitator (Mfs) Tcdb:2.A.1.44.1, periplasmatic
   L-serine [periplasm] ⇌ L-serine [cytosol]

971. Nw 1689 Acyl Glucuronide diffusion extracellular to periplasm
   Nw 1689 Acyl Glucuronide [extracellular space] ⇌ Nw 1689 Acyl Glucuronide [periplasm]

972. Glucuronate transport in via proton symport Nw 1689 Acyl Glucuronide, periplasmatic
   H+ [periplasm] + Nw 1689 Acyl Glucuronide [periplasm] → H+ [cytosol] + Nw 1689 Acyl Glucuronide [cytosol]

973. beta-glucuronidase reaction product export Nw 1689 (N-Dealkylated Safinamide), periplasmatic
   Nw 1689 (N-Dealkylated Safinamide) [cytosol] → Nw 1689 (N-Dealkylated Safinamide) [periplasm]

974. Nw 1689 (N-Dealkylated Safinamide) diffusion extracellular to periplasm
   Nw 1689 (N-Dealkylated Safinamide) [extracellular space] ⇌ Nw 1689 (N-Dealkylated Safinamide) [periplasm]

975. Sulfathiazole Glucuronide diffusion extracellular to periplasm
   Sulfathiazole Glucuronide [extracellular space] ⇌ Sulfathiazole Glucuronide [periplasm]

976. Glucuronate transport in via proton symport Sulfathiazole Glucuronide, periplasmatic
   H+ [periplasm] + Sulfathiazole Glucuronide [periplasm] → H+ [cytosol] + Sulfathiazole Glucuronide [cytosol]

977. beta-glucuronidase reaction product export Sulfathiazole, periplasmatic
   Sulfathiazole [cytosol] → Sulfathiazole [periplasm]

978. Sulfathiazole diffusion extracellular to periplasm
   Sulfathiazole [extracellular space] ⇌ Sulfathiazole [periplasm]

979. Siroheme diffusion extracellular to periplasm
   Siroheme [extracellular space] ⇌ Siroheme [periplasm]

980. Siroheme transport via ABC system, periplasmatic
   ATP [cytosol] + H2O [cytosol] + Siroheme [periplasm] → ADP [cytosol] + H+ [cytosol] + phosphate [cytosol] + Siroheme [cytosol]

981. simvastatin-acyl-glucuronide diffusion extracellular to periplasm
   simvastatin-acyl-glucuronide [extracellular space] ⇌ simvastatin-acyl-glucuronide [periplasm]

982. Glucuronate transport in via proton symport simvastatin-acyl-glucuronide, periplasmatic
   H+ [periplasm] + simvastatin-acyl-glucuronide [periplasm] → H+ [cytosol] + simvastatin-acyl-glucuronide [cytosol]

983. 2-Sulfamoylacetylphenol Glucuronide diffusion extracellular to periplasm
   2-Sulfamoylacetylphenol Glucuronide [extracellular space] ⇌ 2-Sulfamoylacetylphenol Glucuronide [periplasm]

984. Glucuronate transport in via proton symport 2-Sulfamoylacetylphenol Glucuronide, periplasmatic
   H+ [periplasm] + 2-Sulfamoylacetylphenol Glucuronide [periplasm] → H+ [cytosol] + 2-Sulfamoylacetylphenol Glucuronide [cytosol]

985. beta-glucuronidase reaction product export 2-Sulfamoylacetylphenol, periplasmatic
   2-Sulfamoylacetylphenol [cytosol] → 2-Sulfamoylacetylphenol [periplasm]

986. 2-Sulfamoylacetylphenol diffusion extracellular to periplasm
   2-Sulfamoylacetylphenol [extracellular space] ⇌ 2-Sulfamoylacetylphenol [periplasm]

987. beta-glucuronidase reaction product export simvastatin dihydroxy acid form, periplasmatic
   simvastatin dihydroxy acid form [cytosol] → simvastatin dihydroxy acid form [periplasm]

988. simvastatin dihydroxy acid form diffusion extracellular to periplasm
   simvastatin dihydroxy acid form [extracellular space] ⇌ simvastatin dihydroxy acid form [periplasm]

989. SN38 glucuronide diffusion extracellular to periplasm
   SN38 glucuronide [extracellular space] ⇌ SN38 glucuronide [periplasm]

990. Glucuronate transport in via proton symport SN38 glucuronide, periplasmatic
   H+ [periplasm] + SN38 glucuronide [periplasm] → H+ [cytosol] + SN38 glucuronide [cytosol]

991. beta-glucuronidase reaction product export SN-38 (active metabolite of irinotecan), periplasmatic
   SN-38 [cytosol] → SN-38 [periplasm]

992. SN-38 diffusion extracellular to periplasm
   SN-38 [extracellular space] ⇌ SN-38 [periplasm]

993. sulfate diffusion extracellular to periplasm
   sulfate [extracellular space] ⇌ sulfate [periplasm]

994. sulfate transport in via proton symport, periplasmatic
   H+ [periplasm] + sulfate [periplasm] ⇌ H+ [cytosol] + sulfate [cytosol]

995. sulfate transport via ABC system, periplasmatic, EC 3.6.3.25
   ATP [cytosol] + H2O [cytosol] + sulfate [periplasm] → ADP [cytosol] + H+ [cytosol] + phosphate [cytosol] + sulfate [cytosol]

996. Spermidine diffusion extracellular to periplasm
   Spermidine [extracellular space] ⇌ Spermidine [periplasm]

997. spermidine transport via ABC system, periplasmatic, EC 3.6.3.31
   ATP [cytosol] + H2O [cytosol] + Spermidine [periplasm] → ADP [cytosol] + H+ [cytosol] + phosphate [cytosol] + Spermidine [cytosol]

998. Sulfinpyrazone Glucuronide diffusion extracellular to periplasm
   Sulfinpyrazone Glucuronide [extracellular space] ⇌ Sulfinpyrazone Glucuronide [periplasm]

999. Glucuronate transport in via proton symport Sulfinpyrazone Glucuronide, periplasmatic
   H+ [periplasm] + Sulfinpyrazone Glucuronide [periplasm] → H+ [cytosol] + Sulfinpyrazone Glucuronide [cytosol]

1000. Sulfinpyrazone Sulfone Glucuronide diffusion extracellular to periplasm
   Sulfinpyrazone Sulfone Glucuronide [extracellular space] ⇌ Sulfinpyrazone Sulfone Glucuronide [periplasm]

1001. Glucuronate transport in via proton symport Sulfinpyrazone Sulfone Glucuronide, periplasmatic
   H+ [periplasm] + Sulfinpyrazone Sulfone Glucuronide [periplasm] → H+ [cytosol] + Sulfinpyrazone Sulfone Glucuronide [cytosol]

1002. beta-glucuronidase reaction product export Sulfinpyrazone Sulfone, periplasmatic
   Sulfinpyrazone Sulfone [cytosol] → Sulfinpyrazone Sulfone [periplasm]

1003. Sulfinpyrazone Sulfone diffusion extracellular to periplasm
   Sulfinpyrazone Sulfone [extracellular space] ⇌ Sulfinpyrazone Sulfone [periplasm]

1004. beta-glucuronidase reaction product export Sulfinpyrazone, periplasmatic
   Sulfinpyrazone [cytosol] → Sulfinpyrazone [periplasm]

1005. Sulfinpyrazone diffusion extracellular to periplasm
   Sulfinpyrazone [extracellular space] ⇌ Sulfinpyrazone [periplasm]

1006. Sitagliptin M3 (Ether Glucuronide Conjugate Of A Hydroxylated Derivative) diffusion extracellular to periplasm
   Sitagliptin M3 (Ether Glucuronide Conjugate Of A Hydroxylated Derivative) [extracellular space] ⇌ Sitagliptin M3 (Ether Glucuronide Conjugate Of A Hydroxylated Derivative) [periplasm]

1007. Glucuronate transport in via proton symport Sitagliptin M3 (Ether Glucuronide Conjugate Of A Hydroxylated Derivative), periplasm... <Preview truncated at 128 characters>
   H+ [periplasm] + Sitagliptin M3 (Ether Glucuronide Conjugate Of A Hydroxylated Derivative) [periplasm] → H+ [cytosol] + Sitagliptin M3 (Ether Glucuronide Conjugate Of A Hydroxylated Derivative) [cytosol]

1008. Sitagliptin M4 (N-Carbomyl Glucuronide Conjugate) diffusion extracellular to periplasm
   Sitagliptin M4 (N-Carbomyl Glucuronide Conjugate) [extracellular space] ⇌ Sitagliptin M4 (N-Carbomyl Glucuronide Conjugate) [periplasm]

1009. Glucuronate transport in via proton symport Sitagliptin M4 (N-Carbomyl Glucuronide Conjugate), periplasmatic
   H+ [periplasm] + Sitagliptin M4 (N-Carbomyl Glucuronide Conjugate) [periplasm] → H+ [cytosol] + Sitagliptin M4 (N-Carbomyl Glucuronide Conjugate) [cytosol]

1010. beta-glucuronidase reaction product export Sitagliptin, periplasmatic
   Sitagliptin [cytosol] → Sitagliptin [periplasm]

1011. Sitagliptin diffusion extracellular to periplasm
   Sitagliptin [extracellular space] ⇌ Sitagliptin [periplasm]

1012. Sucrose diffusion extracellular to periplasm
   Sucrose [extracellular space] ⇌ Sucrose [periplasm]

1013. sucrose transport via PEP:Pyr PTS, periplasmatic
   Phosphoenolpyruvate [cytosol] + Sucrose [periplasm] → Pyruvate [cytosol] + Sucrose 6-phosphate [cytosol]

1014. sulfoacetate diffusion extracellular to periplasm
   sulfoacetate [extracellular space] ⇌ sulfoacetate [periplasm]

1015. sulfoacetate transport via ABC system, periplasmatic
   ATP [cytosol] + H2O [cytosol] + sulfoacetate [periplasm] → ADP [cytosol] + H+ [cytosol] + phosphate [cytosol] + sulfoacetate [cytosol]

1016. S-4-Hydroxywarfarin Glucuronate diffusion extracellular to periplasm
   S-4-Hydroxywarfarin Glucuronate [extracellular space] ⇌ S-4-Hydroxywarfarin Glucuronate [periplasm]

1017. Glucuronate transport in via proton symport S-4-Hydroxywarfarin Glucuronate, periplasmatic
   S-4-Hydroxywarfarin Glucuronate [periplasm] + H+ [periplasm] → S-4-Hydroxywarfarin Glucuronate [cytosol] + H+ [cytosol]

1018. beta-glucuronidase reaction product export S-4-Hydroxywarfarin, periplasmatic
   S-4-Hydroxywarfarin [cytosol] → S-4-Hydroxywarfarin [periplasm]

1019. S-4-Hydroxywarfarin diffusion extracellular to periplasm
   S-4-Hydroxywarfarin [extracellular space] ⇌ S-4-Hydroxywarfarin [periplasm]

1020. S-6-Hydroxywarfarin Glucuronate diffusion extracellular to periplasm
   S-6-Hydroxywarfarin Glucuronate [extracellular space] ⇌ S-6-Hydroxywarfarin Glucuronate [periplasm]

1021. Glucuronate transport in via proton symport S-6-Hydroxywarfarin Glucuronate, periplasmatic
   S-6-Hydroxywarfarin Glucuronate [periplasm] + H+ [periplasm] → S-6-Hydroxywarfarin Glucuronate [cytosol] + H+ [cytosol]

1022. beta-glucuronidase reaction product export S-6-Hydroxywarfarin, periplasmatic
   S-6-Hydroxywarfarin [cytosol] → S-6-Hydroxywarfarin [periplasm]

1023. S-6-Hydroxywarfarin diffusion extracellular to periplasm
   S-6-Hydroxywarfarin [extracellular space] ⇌ S-6-Hydroxywarfarin [periplasm]

1024. D-Tagaturonate diffusion extracellular to periplasm
   D-Tagaturonate [extracellular space] ⇌ D-Tagaturonate [periplasm]

1025. D-Tagaturonate transport via ABC system, periplasmatic
   ATP [cytosol] + H2O [cytosol] + D-Tagaturonate [periplasm] → ADP [cytosol] + H+ [cytosol] + phosphate [cytosol] + D-Tagaturonate [cytosol]

1026. N-(2-Methyl-3-Chlorophenyl)-Anthranilic Acid diffusion extracellular to periplasm
   N-(2-Methyl-3-Chlorophenyl)-Anthranilic Acid [extracellular space] ⇌ N-(2-Methyl-3-Chlorophenyl)-Anthranilic Acid [periplasm]

1027. Glucuronate transport in via proton symport N-(2-Methyl-3-Chlorophenyl)-Anthranilic Acid, periplasmatic
   H+ [periplasm] + N-(2-Methyl-3-Chlorophenyl)-Anthranilic Acid [periplasm] → H+ [cytosol] + N-(2-Methyl-3-Chlorophenyl)-Anthranilic Acid [cytosol]

1028. Taurine diffusion extracellular to periplasm
   Taurine [extracellular space] ⇌ Taurine [periplasm]

1029. taurine transport via ABC system, periplasmatic, EC 3.6.3.36
   ATP [cytosol] + H2O [cytosol] + Taurine [periplasm] → ADP [cytosol] + H+ [cytosol] + phosphate [cytosol] + Taurine [cytosol]

1030. Taurocholate diffusion extracellular to periplasm
   taurocholate [extracellular space] ⇌ taurocholate [periplasm]

1031. taurochenodeoxycholate diffusion extracellular to periplasm
   taurochenodeoxycholate [extracellular space] ⇌ taurochenodeoxycholate [periplasm]

1032. Taurodeoxycholic acid diffusion extracellular to periplasm
   Taurodeoxycholic acid [extracellular space] ⇌ Taurodeoxycholic acid [periplasm]

1033. Troglitazone Glucuronide diffusion extracellular to periplasm
   Troglitazone Glucuronide [extracellular space] ⇌ Troglitazone Glucuronide [periplasm]

1034. Glucuronate transport in via proton symport Troglitazone Glucuronide, periplasmatic
   H+ [periplasm] + Troglitazone Glucuronide [periplasm] → H+ [cytosol] + Troglitazone Glucuronide [cytosol]

1035. beta-glucuronidase reaction product export Troglitazone, periplasmatic
   Troglitazone [cytosol] → Troglitazone [periplasm]

1036. Troglitazone diffusion extracellular to periplasm
   Troglitazone [extracellular space] ⇌ Troglitazone [periplasm]

1037. Tetrahydrofolate secretion, periplasmatic
   5,6,7,8-Tetrahydrofolate [cytosol] → 5,6,7,8-Tetrahydrofolate [periplasm]

1038. 5,6,7,8-Tetrahydrofolate diffusion extracellular to periplasm
   5,6,7,8-Tetrahydrofolate [extracellular space] ⇌ 5,6,7,8-Tetrahydrofolate [periplasm]

1039. Thiamin diffusion extracellular to periplasm
   Thiamin [extracellular space] ⇌ Thiamin [periplasm]

1040. thiamine transport via ABC system, periplasmatic
   ATP [cytosol] + H2O [cytosol] + Thiamin [periplasm] → ADP [cytosol] + H+ [cytosol] + phosphate [cytosol] + Thiamin [cytosol]

1041. Thiamine export via diffusion, periplasmatic
   Thiamin [cytosol] → Thiamin [periplasm]

1042. L-threonine diffusion extracellular to periplasm
   L-threonine [extracellular space] ⇌ L-threonine [periplasm]

1043. L-threonine reversible transport via proton symport, periplasmatic
   H+ [periplasm] + L-threonine [periplasm] ⇌ H+ [cytosol] + L-threonine [cytosol]

1044. beta-glucuronidase reaction product export thiomethyl-sulphoxide-conjugate-acetaminophen, periplasmatic
   thiomethyl-sulphoxide-conjugate-acetaminophen [cytosol] → thiomethyl-sulphoxide-conjugate-acetaminophen [periplasm]

1045. thiomethyl-sulphoxide-conjugate-acetaminophen diffusion extracellular to periplasm
   thiomethyl-sulphoxide-conjugate-acetaminophen [extracellular space] ⇌ thiomethyl-sulphoxide-conjugate-acetaminophen [periplasm]

1046. Thymidine diffusion extracellular to periplasm
   Thymidine [extracellular space] ⇌ Thymidine [periplasm]

1047. Thymidine Transport in via Proton Symport Reversible, periplasmatic
   H+ [periplasm] + Thymidine [periplasm] ⇌ H+ [cytosol] + Thymidine [cytosol]

1048. Thymidine Transport in via Sodium Symport, periplasmatic
   Sodium [periplasm] + Thymidine [periplasm] → Sodium [cytosol] + Thymidine [cytosol]

1049. beta-glucuronidase reaction product export Tolfenamic Acid 1A, periplasmatic
   Tolfenamic Acid 1A [cytosol] → Tolfenamic Acid 1A [periplasm]

1050. Tolfenamic Acid 1A diffusion extracellular to periplasm
   Tolfenamic Acid 1A [extracellular space] ⇌ Tolfenamic Acid 1A [periplasm]

1051. beta-glucuronidase reaction product export Tolfenamic Acid 1B, periplasmatic
   Tolfenamic Acid 1B [cytosol] → Tolfenamic Acid 1B [periplasm]

1052. Tolfenamic Acid 1B diffusion extracellular to periplasm
   Tolfenamic Acid 1B [extracellular space] ⇌ Tolfenamic Acid 1B [periplasm]

1053. beta-glucuronidase reaction product export Tolfenamic Acid 1X, periplasmatic
   Tolfenamic Acid 1X [cytosol] → Tolfenamic Acid 1X [periplasm]

1054. Tolfenamic Acid 1X diffusion extracellular to periplasm
   Tolfenamic Acid 1X [extracellular space] ⇌ Tolfenamic Acid 1X [periplasm]

1055. beta-glucuronidase reaction product export Tolfenamic Acid 2A, periplasmatic
   Tolfenamic Acid 2A [cytosol] → Tolfenamic Acid 2A [periplasm]

1056. Tolfenamic Acid 2A diffusion extracellular to periplasm
   Tolfenamic Acid 2A [extracellular space] ⇌ Tolfenamic Acid 2A [periplasm]

1057. beta-glucuronidase reaction product export Tolfenamic Acid 2, periplasmatic
   Tolfenamic Acid 2 [cytosol] → Tolfenamic Acid 2 [periplasm]

1058. Tolfenamic Acid 2 diffusion extracellular to periplasm
   Tolfenamic Acid 2 [extracellular space] ⇌ Tolfenamic Acid 2 [periplasm]

1059. beta-glucuronidase reaction product export Tolfenamic Acid 3, periplasmatic
   Tolfenamic Acid 3 [cytosol] → Tolfenamic Acid 3 [periplasm]

1060. Tolfenamic Acid 3 diffusion extracellular to periplasm
   Tolfenamic Acid 3 [extracellular space] ⇌ Tolfenamic Acid 3 [periplasm]

1061. beta-glucuronidase reaction product export Tolfenamic Acid 4, periplasmatic
   Tolfenamic Acid 4 [cytosol] → Tolfenamic Acid 4 [periplasm]

1062. Tolfenamic Acid 4 diffusion extracellular to periplasm
   Tolfenamic Acid 4 [extracellular space] ⇌ Tolfenamic Acid 4 [periplasm]

1063. N-(2-Hydroxymethyl-3-Chlorophenyl)-Anthranilic Acid  diffusion extracellular to periplasm
   N-(2-Hydroxymethyl-3-Chlorophenyl)-Anthranilic Acid [extracellular space] ⇌ N-(2-Hydroxymethyl-3-Chlorophenyl)-Anthranilic Acid [periplasm]

1064. Glucuronate transport in via proton symport N-(2-Hydroxymethyl-3-Chlorophenyl)-Anthranilic Acid, periplasmatic
   H+ [periplasm] + N-(2-Hydroxymethyl-3-Chlorophenyl)-Anthranilic Acid [periplasm] → H+ [cytosol] + N-(2-Hydroxymethyl-3-Chlorophenyl)-Anthranilic Acid [cytosol]

1065. N-(2-Hydroxymethyl-3-Chloro-4-Hydroxyphenyl)-Anthranilic Acid  diffusion extracellular to periplasm
   N-(2-Hydroxymethyl-3-Chloro-4-Hydroxyphenyl)-Anthranilic Acid [extracellular space] ⇌ N-(2-Hydroxymethyl-3-Chloro-4-Hydroxyphenyl)-Anthranilic Acid [periplasm]

1066. Glucuronate transport in via proton symport N-(2-Hydroxymethyl-3-Chloro-4-Hydroxyphenyl)-Anthranilic Acid, periplasmatic
   H+ [periplasm] + N-(2-Hydroxymethyl-3-Chloro-4-Hydroxyphenyl)-Anthranilic Acid [periplasm] → H+ [cytosol] + N-(2-Hydroxymethyl-3-Chloro-4-Hydroxyphenyl)-Anthranilic Acid [cytosol]

1067. N-(2-Formyl-3-Chlorophenyl) Anthranilic Acid  diffusion extracellular to periplasm
   N-(2-Formyl-3-Chlorophenyl) Anthranilic Acid [extracellular space] ⇌ N-(2-Formyl-3-Chlorophenyl) Anthranilic Acid [periplasm]

1068. Glucuronate transport in via proton symport N-(2-Formyl-3-Chlorophenyl) Anthranilic Acid, periplasmatic
   H+ [periplasm] + N-(2-Formyl-3-Chlorophenyl) Anthranilic Acid [periplasm] → H+ [cytosol] + N-(2-Formyl-3-Chlorophenyl) Anthranilic Acid [cytosol]

1069. Tolfenamic Acid M4A diffusion extracellular to periplasm
   Tolfenamic Acid M4A [extracellular space] ⇌ Tolfenamic Acid M4A [periplasm]

1070. Glucuronate transport in via proton symport Tolfenamic Acid M4A, periplasmatic
   H+ [periplasm] + Tolfenamic Acid M4A [periplasm] → H+ [cytosol] + Tolfenamic Acid M4A [cytosol]

1071. N-(2-Methyl-3- Chloro-4-Hydroxyphenyl)-Anthranilic Acid  diffusion extracellular to periplasm
   N-(2-Methyl-3- Chloro-4-Hydroxyphenyl)-Anthranilic Acid [extracellular space] ⇌ N-(2-Methyl-3- Chloro-4-Hydroxyphenyl)-Anthranilic Acid [periplasm]

1072. Glucuronate transport in via proton symport N-(2-Methyl-3- Chloro-4-Hydroxyphenyl)-Anthranilic Acid, periplasmatic
   H+ [periplasm] + N-(2-Methyl-3- Chloro-4-Hydroxyphenyl)-Anthranilic Acid [periplasm] → H+ [cytosol] + N-(2-Methyl-3- Chloro-4-Hydroxyphenyl)-Anthranilic Acid [cytosol]

1073. Tolfenamic Acid M5A diffusion extracellular to periplasm
   Tolfenamic Acid M5A [extracellular space] ⇌ Tolfenamic Acid M5A [periplasm]

1074. Glucuronate transport in via proton symport Tolfenamic Acid M5A, periplasmatic
   H+ [periplasm] + Tolfenamic Acid M5A [periplasm] → H+ [cytosol] + Tolfenamic Acid M5A [cytosol]

1075. Tolfenamic Acid M5B diffusion extracellular to periplasm
   Tolfenamic Acid M5B [extracellular space] ⇌ Tolfenamic Acid M5B [periplasm]

1076. Glucuronate transport in via proton symport Tolfenamic Acid M5B, periplasmatic
   H+ [periplasm] + Tolfenamic Acid M5B [periplasm] → H+ [cytosol] + Tolfenamic Acid M5B [cytosol]

1077. N-(2-Methyl-3-Chloro-5-Hydroxyphenyl)-Anthranilic Acid  diffusion extracellular to periplasm
   N-(2-Methyl-3-Chloro-5-Hydroxyphenyl)-Anthranilic Acid [extracellular space] ⇌ N-(2-Methyl-3-Chloro-5-Hydroxyphenyl)-Anthranilic Acid [periplasm]

1078. Glucuronate transport in via proton symport N-(2-Methyl-3-Chloro-5-Hydroxyphenyl)-Anthranilic Acid, periplasmatic
   H+ [periplasm] + N-(2-Methyl-3-Chloro-5-Hydroxyphenyl)-Anthranilic Acid [periplasm] → H+ [cytosol] + N-(2-Methyl-3-Chloro-5-Hydroxyphenyl)-Anthranilic Acid [cytosol]

1079. beta-glucuronidase reaction product export N-(2-Methyl-3-Chloro-5-Hydroxyphenyl)-Anthranilic Acid, periplasmatic
   N-(2-Methyl-3-Chloro-5-Hydroxyphenyl)-Anthranilic Acid [cytosol] → N-(2-Methyl-3-Chloro-5-Hydroxyphenyl)-Anthranilic Acid [periplasm]

1080. N-(2-Carboxy-3-Chlorophenyl)-Anthranilic Acid  diffusion extracellular to periplasm
   N-(2-Carboxy-3-Chlorophenyl)-Anthranilic Acid [extracellular space] ⇌ N-(2-Carboxy-3-Chlorophenyl)-Anthranilic Acid [periplasm]

1081. Glucuronate transport in via proton symport N-(2-Carboxy-3-Chlorophenyl)-Anthranilic Acid, periplasmatic
   H+ [periplasm] + N-(2-Carboxy-3-Chlorophenyl)-Anthranilic Acid [periplasm] → H+ [cytosol] + N-(2-Carboxy-3-Chlorophenyl)-Anthranilic Acid [cytosol]

1082. N-(2-Methyl-3-Chloro-4-Metoxyphenyl)-Anthranilic Acid  diffusion extracellular to periplasm
   N-(2-Methyl-3-Chloro-4-Metoxyphenyl)-Anthranilic Acid [extracellular space] ⇌ N-(2-Methyl-3-Chloro-4-Metoxyphenyl)-Anthranilic Acid [periplasm]

1083. Glucuronate transport in via proton symport N-(2-Methyl-3-Chloro-4-Metoxyphenyl)-Anthranilic Acid, periplasmatic
   H+ [periplasm] + N-(2-Methyl-3-Chloro-4-Metoxyphenyl)-Anthranilic Acid [periplasm] → H+ [cytosol] + N-(2-Methyl-3-Chloro-4-Metoxyphenyl)-Anthranilic Acid [cytosol]

1084. beta-glucuronidase reaction product export Tolfenamic Acid, periplasmatic
   Tolfenamic Acid [cytosol] → Tolfenamic Acid [periplasm]

1085. Tolfenamic Acid diffusion extracellular to periplasm
   Tolfenamic Acid [extracellular space] ⇌ Tolfenamic Acid [periplasm]

1086. Telmisartan Glucuronide diffusion extracellular to periplasm
   Telmisartan Glucuronide [extracellular space] ⇌ Telmisartan Glucuronide [periplasm]

1087. Glucuronate transport in via proton symport Telmisartan Glucuronide, periplasmatic
   H+ [periplasm] + Telmisartan Glucuronide [periplasm] → H+ [cytosol] + Telmisartan Glucuronide [cytosol]

1088. beta-glucuronidase reaction product export Telmisartan, periplasmatic
   Telmisartan [cytosol] → Telmisartan [periplasm]

1089. Telmisartan diffusion extracellular to periplasm
   Telmisartan [extracellular space] ⇌ Telmisartan [periplasm]

1090. beta-glucuronidase reaction product export thiomethyl-conjugate-acetaminophen, periplasmatic
   thiomethyl-conjugate-acetaminophen [cytosol] → thiomethyl-conjugate-acetaminophen [periplasm]

1091. thiomethyl-conjugate-acetaminophen diffusion extracellular to periplasm
   thiomethyl-conjugate-acetaminophen [extracellular space] ⇌ thiomethyl-conjugate-acetaminophen [periplasm]

1092. Trimethylamine N-oxide diffusion extracellular to periplasm
   Trimethylamine N-oxide [extracellular space] ⇌ Trimethylamine N-oxide [periplasm]

1093. trimethylamine diffusion extracellular to periplasm
   trimethylamine [extracellular space] ⇌ trimethylamine [periplasm]

1094. Tolcapone N-Acetyl Amino Glucuronide diffusion extracellular to periplasm
   Tolcapone N-Acetyl Amino Glucuronide [extracellular space] ⇌ Tolcapone N-Acetyl Amino Glucuronide [periplasm]

1095. Glucuronate transport in via proton symport Tolcapone N-Acetyl Amino Glucuronide, periplasmatic
   H+ [periplasm] + Tolcapone N-Acetyl Amino Glucuronide [periplasm] → H+ [cytosol] + Tolcapone N-Acetyl Amino Glucuronide [cytosol]

1096. beta-glucuronidase reaction product export Tolcapone N-Acetyl Amino Metabolite, periplasmatic
   Tolcapone N-Acetyl Amino Metabolite [cytosol] → Tolcapone N-Acetyl Amino Metabolite [periplasm]

1097. Tolcapone N-Acetyl Amino Metabolite diffusion extracellular to periplasm
   Tolcapone N-Acetyl Amino Metabolite [extracellular space] ⇌ Tolcapone N-Acetyl Amino Metabolite [periplasm]

1098. Tolcapone Amine Glucuronide diffusion extracellular to periplasm
   Tolcapone Amine Glucuronide [extracellular space] ⇌ Tolcapone Amine Glucuronide [periplasm]

1099. Glucuronate transport in via proton symport Tolcapone Amine Glucuronide, periplasmatic
   H+ [periplasm] + Tolcapone Amine Glucuronide [periplasm] → H+ [cytosol] + Tolcapone Amine Glucuronide [cytosol]

1100. beta-glucuronidase reaction product export Tolcapone Amine Derivative, periplasmatic
   Tolcapone Amine Derivative [cytosol] → Tolcapone Amine Derivative [periplasm]

1101. Tolcapone Amine Derivative diffusion extracellular to periplasm
   Tolcapone Amine Derivative [extracellular space] ⇌ Tolcapone Amine Derivative [periplasm]

1102. Tolcapone 3-Beta-D-Glucuronide diffusion extracellular to periplasm
   Tolcapone 3-Beta-D-Glucuronide [extracellular space] ⇌ Tolcapone 3-Beta-D-Glucuronide [periplasm]

1103. Glucuronate transport in via proton symport Tolcapone 3-Beta-D-Glucuronide, periplasmatic
   H+ [periplasm] + Tolcapone 3-Beta-D-Glucuronide [periplasm] → H+ [cytosol] + Tolcapone 3-Beta-D-Glucuronide [cytosol]

1104. beta-glucuronidase reaction product export Tolcapone?Ñ?è, periplasmatic
   Tolcapone [cytosol] → Tolcapone [periplasm]

1105. Tolcapone?Ñ?è diffusion extracellular to periplasm
   Tolcapone [extracellular space] ⇌ Tolcapone [periplasm]

1106. beta-glucuronidase reaction product export Tempol Hydroxylamine, periplasmatic
   Tempol Hydroxylamine [cytosol] → Tempol Hydroxylamine [periplasm]

1107. Tempol Hydroxylamine diffusion extracellular to periplasm
   Tempol Hydroxylamine [extracellular space] ⇌ Tempol Hydroxylamine [periplasm]

1108. Tempol 1-O-Glucuronide And 4-O-Glucoside diffusion extracellular to periplasm
   Tempol 1-O-Glucuronide And 4-O-Glucoside [extracellular space] ⇌ Tempol 1-O-Glucuronide And 4-O-Glucoside [periplasm]

1109. Glucuronate transport in via proton symport Tempol 1-O-Glucuronide And 4-O-Glucoside, periplasmatic
   H+ [periplasm] + Tempol 1-O-Glucuronide And 4-O-Glucoside [periplasm] → H+ [cytosol] + Tempol 1-O-Glucuronide And 4-O-Glucoside [cytosol]

1110. Tempol 4-O-Glucuronide diffusion extracellular to periplasm
   Tempol 4-O-Glucuronide [extracellular space] ⇌ Tempol 4-O-Glucuronide [periplasm]

1111. Glucuronate transport in via proton symport Tempol 4-O-Glucuronide, periplasmatic
   H+ [periplasm] + Tempol 4-O-Glucuronide [periplasm] → H+ [cytosol] + Tempol 4-O-Glucuronide [cytosol]

1112. beta-glucuronidase reaction product export Tempol 4-O-Glucoside, periplasmatic
   Tempol 4-O-Glucoside [cytosol] → Tempol 4-O-Glucoside [periplasm]

1113. Tempol 4-O-Glucoside diffusion extracellular to periplasm
   Tempol 4-O-Glucoside [extracellular space] ⇌ Tempol 4-O-Glucoside [periplasm]

1114. Trehalose diffusion extracellular to periplasm
   Trehalose [extracellular space] ⇌ Trehalose [periplasm]

1115. trehalose transport via PEP:Pyr PTS, periplasmatic, EC 2.7.1.69
   Phosphoenolpyruvate [cytosol] + Trehalose [periplasm] → Pyruvate [cytosol] + alpha,alpha-Trehalose 6-phosphate [cytosol]

1116. L-tryptophan diffusion extracellular to periplasm
   L-tryptophan [extracellular space] ⇌ L-tryptophan [periplasm]

1117. L-tryptophan reversible transport via proton symport, periplasmatic
   H+ [periplasm] + L-tryptophan [periplasm] ⇌ H+ [cytosol] + L-tryptophan [cytosol]

1118. thiomethyl-sulphoxide-acetaminophen-glucuronide diffusion extracellular to periplasm
   thiomethyl-sulphoxide-acetaminophen-glucuronide [extracellular space] ⇌ thiomethyl-sulphoxide-acetaminophen-glucuronide [periplasm]

1119. Glucuronate transport in via proton symport thiomethyl-sulphoxide-acetaminophen-glucuronide, periplasmatic
   H+ [periplasm] + thiomethyl-sulphoxide-acetaminophen-glucuronide [periplasm] → H+ [cytosol] + thiomethyl-sulphoxide-acetaminophen-glucuronide [cytosol]

1120. thiosulfate(2-) diffusion extracellular to periplasm
   thiosulfate(2-) [extracellular space] ⇌ thiosulfate(2-) [periplasm]

1121. thiosulfate transport via ABC system, periplasmatic, EC 3.6.3.25
   ATP [cytosol] + H2O [cytosol] + thiosulfate(2-) [periplasm] → ADP [cytosol] + H+ [cytosol] + phosphate [cytosol] + thiosulfate(2-) [cytosol]

1122. tetradecanoate (n-C14:0) diffusion extracellular to periplasm
   tetradecanoate (n-C14:0) [extracellular space] ⇌ tetradecanoate (n-C14:0) [periplasm]

1123. Tetradecanoate transport via proton symport, periplasmatic
   H+ [periplasm] + tetradecanoate (n-C14:0) [periplasm] → H+ [cytosol] + tetradecanoate (n-C14:0) [cytosol]

1124. L-tyrosine diffusion extracellular to periplasm
   L-tyrosine [extracellular space] ⇌ L-tyrosine [periplasm]

1125. L-tyrosine reversible transport via proton symport, periplasmatic
   H+ [periplasm] + L-tyrosine [periplasm] ⇌ H+ [cytosol] + L-tyrosine [cytosol]

1126. uracil diffusion extracellular to periplasm
   uracil [extracellular space] ⇌ uracil [periplasm]

1127. uracil transport in via proton symport, periplasmatic
   H+ [periplasm] + uracil [periplasm] → H+ [cytosol] + uracil [cytosol]

1128. Uridine diffusion extracellular to periplasm
   Uridine [extracellular space] ⇌ Uridine [periplasm]

1129. Uridine Transport in via Proton Symport Reversible, periplasmatic
   H+ [periplasm] + Uridine [periplasm] ⇌ H+ [cytosol] + Uridine [cytosol]

1130. Uridine Transport in via Sodium Symport, periplasmatic
   Sodium [periplasm] + Uridine [periplasm] → Sodium [cytosol] + Uridine [cytosol]

1131. L-valine diffusion extracellular to periplasm
   L-valine [extracellular space] ⇌ L-valine [periplasm]

1132. L-valine transport via ABC system, periplasmatic
   ATP [cytosol] + H2O [cytosol] + L-valine [periplasm] → ADP [cytosol] + H+ [cytosol] + phosphate [cytosol] + L-valine [cytosol]

1133. L-valine reversible transport via proton symport, periplasmatic
   H+ [periplasm] + L-valine [periplasm] ⇌ H+ [cytosol] + L-valine [cytosol]

1134. Xanthine diffusion extracellular to periplasm
   Xanthine [extracellular space] ⇌ Xanthine [periplasm]

1135. xanthine transport in via proton symport, periplasmatic
   H+ [periplasm] + Xanthine [periplasm] → H+ [cytosol] + Xanthine [cytosol]

1136. aldehydo-D-xylose diffusion extracellular to periplasm
   aldehydo-D-xylose [extracellular space] ⇌ aldehydo-D-xylose [periplasm]

1137. D-xylose transport via ABC system, periplasmatic
   ATP [cytosol] + H2O [cytosol] + aldehydo-D-xylose [periplasm] → ADP [cytosol] + H+ [cytosol] + phosphate [cytosol] + aldehydo-D-xylose [cytosol]

1138. D-Xylose Reversible Transport, periplasmatic
   aldehydo-D-xylose [periplasm] ⇌ aldehydo-D-xylose [cytosol]

1139. Zinc diffusion extracellular to periplasm
   Zinc [extracellular space] ⇌ Zinc [periplasm]

1140. zinc transport via ABC system, periplasmatic, EC 3.6.3.5
   ATP [cytosol] + H2O [cytosol] + Zinc [periplasm] → ADP [cytosol] + H+ [cytosol] + phosphate [cytosol] + Zinc [cytosol]

Subsystem: Transport, periplasmatic